# Cardiolipin Biosynthesis CL(16:0/16:0/18:1(9Z)/22:5(7Z,10Z,13Z,16Z,19Z)) (SMP0027002, PW027879)

Organism: Homo sapiens
Category: Metabolite Pathway / Metabolic

## Summary
Cardiolipin (CL) is an important component of the inner mitochondrial membrane where it constitutes about 20% of the total lipid composition. It is essential for the optimal function of numerous enzymes that are involved in mitochondrial energy metabolism. (Wikipedia) Cardiolipin biosynthesis occurs mainly in the mitochondria, but there also exists an alternative synthesis route for CDP-diacylglycerol that takes place in the endoplasmic reticulum. This second route may supplement this pathway. All membrane-localized enzymes are coloured dark green in the image. First, dihydroxyacetone phosphate (or glycerone phosphate) from glycolysis is used by the cytosolic enzyme glycerol-3-phosphate dehydrogenase [NAD(+)] to synthesize sn-glycerol 3-phosphate. Second, the mitochondrial outer membrane enzyme glycerol-3-phosphate acyltransferase esterifies an acyl-group to the sn-1 position of sn-glycerol 3-phosphate to form 1-acyl-sn-glycerol 3-phosphate (lysophosphatidic acid or LPA). Third, the enzyme 1-acyl-sn-glycerol-3-phosphate acyltransferase converts LPA into phosphatidic acid (PA or 1,2-diacyl-sn-glycerol 3-phosphate) by esterifying an acyl-group to the sn-2 position of the glycerol backbone. PA is then transferred to the inner mitochondrial membrane to continue cardiolipin synthesis. Fourth, magnesium-dependent phosphatidate cytidylyltransferase catalyzes the conversion of PA into CDP-diacylglycerol. Fifth, CDP-diacylglycerol--glycerol-3-phosphate 3-phosphatidyltransferase synthesizes phosphatidylglycerophosphate (PGP). Sixth, phosphatidylglycerophosphatase and protein-tyrosine phosphatase dephosphorylates PGP to form phosphatidylglycerol (PG). Last, cardiolipin synthase catalyzes the synthesis of cardiolipin by transferring a phosphatidyl group from a second CDP-diacylglycerol to PG. It requires a divalent metal cation cofactor.

## Reactions and transport
1. NADH + Dihydroxyacetone phosphate + Hydrogen Ion => NAD + Glycerol 3-phosphate; catalyst: Glycerol-3-phosphate dehydrogenase [NAD(+)], cytoplasmic (GPD1)
2. Palmityl-CoA + Glycerol 3-phosphate => Coenzyme A + LPA(16:0/0:0); catalyst: Glycerol-3-phosphate acyltransferase 1, mitochondrial (GPAM)
3. Palmityl-CoA + LPA(16:0/0:0) => Coenzyme A + PA(16:0/16:0); catalyst: 1-acyl-sn-glycerol-3-phosphate acyltransferase epsilon (AGPAT5)
4. Cytidine triphosphate + PA(16:0/16:0) => Pyrophosphate + CDP-DG(16:0/16:0); catalyst: Phosphatidate cytidylyltransferase 2 (CDS2); EC 2.7.7.41
5. Glycerol 3-phosphate + CDP-DG(16:0/16:0) => Cytidine monophosphate + PGP(16:0/16:0); catalyst: CDP-diacylglycerol--glycerol-3-phosphate 3-phosphatidyltransferase, mitochondrial (PGS1); EC 2.7.8.5
6. Water + PGP(16:0/16:0) => PG(16:0/16:0) + Phosphate; catalyst: Phosphatidylglycerophosphatase and protein-tyrosine phosphatase 1 (PTPMT1)
7. PG(16:0/16:0) + CDP-DG(18:1(9Z)/22:5(7Z,10Z,13Z,16Z,19Z)) => Cytidine monophosphate + CL(16:0/16:0/18:1(9Z)/22:5(7Z,10Z,13Z,16Z,19Z)); catalyst: Cardiolipin synthase (CRLS1)

## Linked pathways
Glycolysis via Dihydroxyacetone phosphate

## Proteins
Phosphatidate cytidylyltransferase 2 (CDS2, O95674); Cardiolipin synthase (CRLS1, Q9UJA2); CDP-diacylglycerol--glycerol-3-phosphate 3-phosphatidyltransferase, mitochondrial (PGS1, Q32NB8); Glycerol-3-phosphate acyltransferase 1, mitochondrial (GPAM, Q9HCL2); Glycerol-3-phosphate dehydrogenase [NAD(+)], cytoplasmic (GPD1, P21695); Phosphatidylglycerophosphatase and protein-tyrosine phosphatase 1 (PTPMT1, Q8WUK0); 1-acyl-sn-glycerol-3-phosphate acyltransferase epsilon (AGPAT5, Q9NUQ2)

## Metabolites
CDP-DG(16:0/16:0); CDP-DG(18:1(9Z)/22:5(7Z,10Z,13Z,16Z,19Z)); CL(16:0/16:0/18:1(9Z)/22:5(7Z,10Z,13Z,16Z,19Z)); Coenzyme A; Cytidine monophosphate; Cytidine triphosphate; Dihydroxyacetone phosphate; Glycerol 3-phosphate; Hydrogen Ion; LPA(16:0/0:0); NAD; NADH; PA(16:0/16:0); PG(16:0/16:0); PGP(16:0/16:0); Palmityl-CoA; Phosphate; Pyrophosphate; Water

## References
PMID 16678169, PMID 21173190, PMID 22409430, PMID 18238778, PMID 16460752, PMID 24549054, PMID 7772607, PMID 14702039, PMID 17974005